# Phenylalanine, tyrosine and tryptophan biosynthesis - Acinetobacter baumannii BJAB0868
KEGG pathway abaj00400
Organism: Acinetobacter baumannii BJAB0868 (Prokaryotes > Bacteria > other Gammaproteobacteria > Acinetobacter)
Derived from the reference map by orthology, which does not show that the pathway is active here.
Only part of this genome's gene assignments is listed here.
Class: Metabolism > Amino acid metabolism

Shikimate pathway, phosphoenolpyruvate + erythrose-4P => chorismate (module M00022, complete in this genome):
1. Phosphoenolpyruvate + D-Erythrose 4-phosphate => 2-Dehydro-3-deoxy-D-arabino-heptonate 7-phosphate. Phosphoenolpyruvate + D-Erythrose 4-phosphate + H2O <=> 2-Dehydro-3-deoxy-D-arabino-heptonate 7-phosphate + Orthophosphate (R01826, EC 2.5.1.54). Catalysed by 3-deoxy-7-phosphoheptulonate synthase: BJAB0868_01814, BJAB0868_02156.
2. 2-Dehydro-3-deoxy-D-arabino-heptonate 7-phosphate => 3-Dehydroquinate. 2-Dehydro-3-deoxy-D-arabino-heptonate 7-phosphate <=> 3-Dehydroquinate + Orthophosphate (R03083, EC 4.2.3.4). Catalysed by 3-dehydroquinate synthase: BJAB0868_03435.
3. 3-Dehydroquinate <=> 3-Dehydroshikimate. 3-Dehydroquinate <=> 3-Dehydroshikimate + H2O (R03084, EC 4.2.1.10). Catalysed by 3-dehydroquinate dehydratase I: BJAB0868_02132; 3-dehydroquinate dehydratase II: BJAB0868_02270.
4. 3-Dehydroshikimate <=> Shikimate. Shikimate + NADP+ <=> 3-Dehydroshikimate + NADPH + H+ (R02413, EC 1.1.1.25). Catalysed by shikimate dehydrogenase: BJAB0868_03355.
5. Shikimate => Shikimate 3-phosphate. ATP + Shikimate <=> ADP + Shikimate 3-phosphate (R02412, EC 2.7.1.71). Catalysed by shikimate kinase: BJAB0868_03436.
6. Shikimate 3-phosphate <=> 5-O-(1-Carboxyvinyl)-3-phosphoshikimate. Phosphoenolpyruvate + Shikimate 3-phosphate <=> Orthophosphate + 5-O-(1-Carboxyvinyl)-3-phosphoshikimate (R03460, EC 2.5.1.19). Catalysed by cyclohexadieny/prephenate dehydrogenase / 3-phosphoshikimate 1-carboxyvinyltransferase: BJAB0868_02513.
7. 5-O-(1-Carboxyvinyl)-3-phosphoshikimate => Chorismate. 5-O-(1-Carboxyvinyl)-3-phosphoshikimate <=> Chorismate + Orthophosphate (R01714, EC 4.2.3.5). Catalysed by chorismate synthase: BJAB0868_01853.

Tryptophan biosynthesis, chorismate => tryptophan (module M00023, complete in this genome):
1. Chorismate => Anthranilate. Chorismate + Ammonia <=> Anthranilate + Pyruvate + H2O (R00985, EC 4.1.3.27). Catalysed by anthranilate synthase component I: BJAB0868_00342; anthranilate synthase component II: BJAB0868_02592. Alternatively: Chorismate + L-Glutamine <=> Anthranilate + Pyruvate + L-Glutamate (R00986, EC 4.1.3.27). Catalysed by anthranilate synthase component I: BJAB0868_00342; anthranilate synthase component II: BJAB0868_02592.
2. Anthranilate <=> N-(5-Phospho-D-ribosyl)anthranilate. N-(5-Phospho-D-ribosyl)anthranilate + Diphosphate <=> Anthranilate + 5-Phospho-alpha-D-ribose 1-diphosphate (R01073, EC 2.4.2.18). Catalysed by anthranilate phosphoribosyltransferase: BJAB0868_02595.
3. N-(5-Phospho-D-ribosyl)anthranilate <=> 1-(2-Carboxyphenylamino)-1-deoxy-D-ribulose 5-phosphate (R03509, EC 5.3.1.24). Catalysed by phosphoribosylanthranilate isomerase: BJAB0868_03171.
4. 1-(2-Carboxyphenylamino)-1-deoxy-D-ribulose 5-phosphate <=> Indoleglycerol phosphate. 1-(2-Carboxyphenylamino)-1-deoxy-D-ribulose 5-phosphate <=> Indoleglycerol phosphate + CO2 + H2O (R03508, EC 4.1.1.48). Catalysed by indole-3-glycerol phosphate synthase: BJAB0868_02596.
5. Indoleglycerol phosphate <=> L-Tryptophan. L-Serine + Indoleglycerol phosphate <=> L-Tryptophan + D-Glyceraldehyde 3-phosphate + H2O (R02722, EC 4.2.1.20). Catalysed by tryptophan synthase alpha chain: BJAB0868_03164; tryptophan synthase beta chain: BJAB0868_01851, BJAB0868_03170.

Phenylalanine biosynthesis, chorismate => phenylpyruvate => phenylalanine (module M00024, complete in this genome):
1. Chorismate <=> Prephenate (R01715, EC 5.4.99.5). Catalysed by chorismate mutase: BJAB0868_02326; chorismate mutase / prephenate dehydratase: BJAB0868_02514.
2. Prephenate => Phenylpyruvate. Prephenate <=> Phenylpyruvate + H2O + CO2 (R01373, EC 4.2.1.51). Catalysed by chorismate mutase / prephenate dehydratase: BJAB0868_02514.
3. Phenylpyruvate <=> L-Phenylalanine. L-Phenylalanine + 2-Oxoglutarate <=> Phenylpyruvate + L-Glutamate (R00694, EC 2.6.1.1, 2.6.1.57, 2.6.1.9). Catalysed by aspartate aminotransferase: BJAB0868_02755; histidinol-phosphate aminotransferase: BJAB0868_00689; aromatic-amino-acid transaminase: BJAB0868_00117.

Tyrosine biosynthesis, chorismate => arogenate => tyrosine (module M00040, complete in this genome):
1. Chorismate <=> Prephenate. Reaction R01715 (BJAB0868_02326, BJAB0868_02514), as in step 1 of module M00024.
2. Prephenate => L-Arogenate. Oxaloacetate + L-Arogenate <=> L-Aspartate + Prephenate (R01731, EC 2.6.1.57). Catalysed by aromatic-amino-acid transaminase: BJAB0868_00117.
3. L-Arogenate => L-Tyrosine. L-Arogenate + NAD+ <=> L-Tyrosine + CO2 + NADH + H+ (R00732, EC 1.3.1.43). Catalysed by cyclohexadieny/prephenate dehydrogenase / 3-phosphoshikimate 1-carboxyvinyltransferase: BJAB0868_02513.

Tyrosine biosynthesis, chorismate => HPP => tyrosine (module M00025, partly present):
1. Chorismate <=> Prephenate. Reaction R01715 (BJAB0868_02326, BJAB0868_02514), as in step 1 of module M00024.
2. Prephenate <=> 3-(4-Hydroxyphenyl)pyruvate. Prephenate + NAD+ <=> 3-(4-Hydroxyphenyl)pyruvate + CO2 + NADH + H+ (R01728, EC 1.3.1.12). Catalysed by cyclohexadieny/prephenate dehydrogenase / 3-phosphoshikimate 1-carboxyvinyltransferase: BJAB0868_02513.
3. 3-(4-Hydroxyphenyl)pyruvate <=> L-Tyrosine. L-Tyrosine + 2-Oxoglutarate <=> 3-(4-Hydroxyphenyl)pyruvate + L-Glutamate (R00734, EC 2.6.1.1, 2.6.1.57, 2.6.1.9). Catalysed by aspartate aminotransferase: BJAB0868_02755; histidinol-phosphate aminotransferase: BJAB0868_00689; aromatic-amino-acid transaminase: BJAB0868_00117.

Further reactions:
L-Arogenate => L-Phenylalanine. L-Arogenate <=> L-Phenylalanine + H2O + CO2 (R00691, EC 4.2.1.51). Catalysed by chorismate mutase / prephenate dehydratase: BJAB0868_02514.
3-Dehydroshikimate => 3,4-Dihydroxybenzoate. 3-Dehydroshikimate <=> 3,4-Dihydroxybenzoate + H2O (R01627, EC 4.2.1.118). Catalysed by 3-dehydroshikimate dehydratase: BJAB0868_02131.
Shikimate <=> 3-Dehydroshikimate. Shikimate + PQQ <=> 3-Dehydroshikimate + PQQH2 (R02415, EC 1.1.5.8). Catalysed by quinate dehydrogenase (quinone): BJAB0868_00745, BJAB0868_02129.
Indoleglycerol phosphate <=> Indole. Indoleglycerol phosphate <=> Indole + D-Glyceraldehyde 3-phosphate (R02340, EC 4.2.1.20). Catalysed by tryptophan synthase alpha chain: BJAB0868_03164; tryptophan synthase beta chain: BJAB0868_01851, BJAB0868_03170.
Indole => L-Tryptophan. L-Serine + Indole <=> L-Tryptophan + H2O (R00674, EC 4.2.1.20). Catalysed by tryptophan synthase alpha chain: BJAB0868_03164; tryptophan synthase beta chain: BJAB0868_01851, BJAB0868_03170.
Quinate <=> 3-Dehydroquinate. Quinate + PQQ <=> PQQH2 + 3-Dehydroquinate (R01873, EC 1.1.5.8). Catalysed by quinate dehydrogenase (quinone): BJAB0868_00745, BJAB0868_02129.

Modules complete in this genome:
Shikimate pathway, phosphoenolpyruvate + erythrose-4P => chorismate (M00022)
Tryptophan biosynthesis, chorismate => tryptophan (M00023)
Phenylalanine biosynthesis, chorismate => phenylpyruvate => phenylalanine (M00024)
Tyrosine biosynthesis, chorismate => arogenate => tyrosine (M00040)
